Carbon metabolism - Aquisphaera giovannonii
KEGG pathway agv01200
Organism: Aquisphaera giovannonii (Prokaryotes > Bacteria > Planctomycetota > Aquisphaera)
The steps and any description are KEGG's general ones. This genome's genes are matched to them by orthology.
Class: Pathway map

Carbon metabolism is the most basic aspect of life. This map presents an overall view of central carbon metabolism, where the number of carbons is shown for each compound denoted by a circle, excluding a cofactor (CoA, CoM, THF, or THMPT) that is replaced by an asterisk. The map contains carbon utilization pathways of glycolysis (map00010), pentose phosphate pathway (map00030), and citrate cycle (map00020), and six known carbon fixation pathways (map00710 and map00720) as well as some pathways of methane metabolism (map00680). The six carbon fixation pathways are: (1) reductive pentose phosphate cycle (Calvin cycle) in plants and cyanobacteria that perform oxygenic photosynthesis, (2) reductive citrate cycle in photosynthetic green sulfur bacteria and some chemolithoautotrophs, (3) 3-hydroxypropionate bi-cycle in photosynthetic green nonsulfur bacteria, two variants of 4-hydroxybutyrate pathways in Crenarchaeota called (4) hydroxypropionate-hydroxybutyrate cycle and (5) dicarboxylate-hydroxybutyrate cycle, and (6) reductive acetyl-CoA pathway in methanogenic bacteria.

Pentose phosphate pathway (Pentose phosphate cycle) (module M00004, complete in this genome)
1) beta-D-Glucose 6-phosphate => D-Glucono-1,5-lactone 6-phosphate. beta-D-Glucose 6-phosphate + NADP+ <=> D-Glucono-1,5-lactone 6-phosphate + NADPH + H+ (R02736, EC 1.1.1.363, 1.1.1.49). Catalysed by glucose-6-phosphate 1-dehydrogenase: zwf (OJF2_27340). Alternatively: beta-D-Glucose 6-phosphate + NAD+ <=> D-Glucono-1,5-lactone 6-phosphate + NADH + H+ (R10907, EC 1.1.1.363). Catalysed by glucose-6-phosphate 1-dehydrogenase: zwf.
2) D-Glucono-1,5-lactone 6-phosphate => 6-Phospho-D-gluconate. D-Glucono-1,5-lactone 6-phosphate + H2O <=> 6-Phospho-D-gluconate (R02035, EC 3.1.1.31). Catalysed by 6-phosphogluconolactonase: pgl_1 (OJF2_41130), pgl_2 (OJF2_74930).
3) 6-Phospho-D-gluconate => D-Ribulose 5-phosphate. 6-Phospho-D-gluconate + NADP+ <=> D-Ribulose 5-phosphate + CO2 + NADPH + H+ (R01528, EC 1.1.1.44). Catalysed by 6-phosphogluconate dehydrogenase: gndA (OJF2_14760). Alternatively: 6-Phospho-D-gluconate + NAD+ <=> D-Ribulose 5-phosphate + CO2 + NADH + H+ (R10221, EC 1.1.1.343). Catalysed by 6-phosphogluconate dehydrogenase: gndA.
4) D-Ribulose 5-phosphate <=> D-Xylulose 5-phosphate (R01529, EC 5.1.3.1). Catalysed by ribulose-phosphate 3-epimerase: rpe (OJF2_75450).
5) From the product of step 3: D-Ribulose 5-phosphate <=> D-Ribose 5-phosphate. D-Ribose 5-phosphate <=> D-Ribulose 5-phosphate (R01056, EC 5.3.1.6). Catalysed by ribose 5-phosphate isomerase A: rpiA (OJF2_15030).
6) D-Ribose 5-phosphate + D-Xylulose 5-phosphate <=> Sedoheptulose 7-phosphate + D-Glyceraldehyde 3-phosphate. Sedoheptulose 7-phosphate + D-Glyceraldehyde 3-phosphate <=> D-Ribose 5-phosphate + D-Xylulose 5-phosphate (R01641, EC 2.2.1.1). Catalysed by transketolase: tkt_1 (OJF2_02100), tkt_2 (OJF2_63460).
7) Sedoheptulose 7-phosphate + D-Glyceraldehyde 3-phosphate <=> D-Erythrose 4-phosphate + D-Fructose 6-phosphate (R08575, EC 2.2.1.2). Catalysed by transaldolase: tal_1 (OJF2_02090), tal_2 (OJF2_17790).
8) D-Erythrose 4-phosphate + D-Xylulose 5-phosphate <=> D-Fructose 6-phosphate + D-Glyceraldehyde 3-phosphate. D-Fructose 6-phosphate + D-Glyceraldehyde 3-phosphate <=> D-Erythrose 4-phosphate + D-Xylulose 5-phosphate (R01067, EC 2.2.1.1). Catalysed by transketolase: tkt_1, tkt_2.
9) D-Fructose 6-phosphate <=> alpha-D-Glucose 6-phosphate. alpha-D-Glucose 6-phosphate <=> D-Fructose 6-phosphate (R13199, EC 5.3.1.9). Catalysed by glucose-6-phosphate isomerase: pgi (OJF2_23640).
10) alpha-D-Glucose 6-phosphate <=> beta-D-Glucose 6-phosphate (R02739, EC 5.3.1.9). Catalysed by glucose-6-phosphate isomerase: pgi.

Glycolysis (Embden-Meyerhof pathway), glucose => pyruvate (module M00001, complete in this genome)
1) alpha-D-Glucose => alpha-D-Glucose 6-phosphate. ATP + alpha-D-Glucose <=> ADP + alpha-D-Glucose 6-phosphate (R01786, EC 2.7.1.2). Catalysed by glucokinase: glcK_1 (OJF2_15400), nagK (OJF2_25050), nagC (OJF2_29400), glcK_2 (OJF2_57360), glcK_3 (OJF2_63440), gmuE (OJF2_64800).
2) alpha-D-Glucose 6-phosphate <=> D-Fructose 6-phosphate. Reaction R13199 (pgi), as in step 9 of module M00004.
3) D-Fructose 6-phosphate => D-Fructose 1,6-bisphosphate. ATP + D-Fructose 6-phosphate <=> ADP + D-Fructose 1,6-bisphosphate (R00756, EC 2.7.1.11). Catalysed by 6-phosphofructokinase 1: pfp_2 (OJF2_21370); ATP-dependent phosphofructokinase / diphosphate-dependent phosphofructokinase: pfp_1 (OJF2_14770), pfkA1 (OJF2_67160), pfp_3 (OJF2_69040).
4) D-Fructose 1,6-bisphosphate <=> Glycerone phosphate + D-Glyceraldehyde 3-phosphate (R01068, EC 4.1.2.13). Catalysed by fructose-bisphosphate aldolase, class II: fba (OJF2_19420); fructose-bisphosphate aldolase, class I: fbaB (OJF2_04880).
5) Glycerone phosphate <=> D-Glyceraldehyde 3-phosphate. D-Glyceraldehyde 3-phosphate <=> Glycerone phosphate (R01015, EC 5.3.1.1). Catalysed by triosephosphate isomerase (TIM): OJF2_69670.
6) D-Glyceraldehyde 3-phosphate <=> 3-Phospho-D-glyceroyl phosphate. D-Glyceraldehyde 3-phosphate + Orthophosphate + NAD+ <=> 3-Phospho-D-glyceroyl phosphate + NADH + H+ (R01061, EC 1.2.1.12). Catalysed by glyceraldehyde 3-phosphate dehydrogenase (phosphorylating): gapA (OJF2_24670).
7) 3-Phospho-D-glyceroyl phosphate <=> 3-Phospho-D-glycerate. ATP + 3-Phospho-D-glycerate <=> ADP + 3-Phospho-D-glyceroyl phosphate (R01512, EC 2.7.2.3). Catalysed by phosphoglycerate kinase: pgk_tpi (OJF2_24680).
8) 3-Phospho-D-glycerate <=> 2-Phospho-D-glycerate. 2-Phospho-D-glycerate <=> 3-Phospho-D-glycerate (R01518, EC 5.4.2.11, 5.4.2.12). Catalysed by 2,3-bisphosphoglycerate-dependent phosphoglycerate mutase: gpmA (OJF2_78520); 2,3-bisphosphoglycerate-dependent phosphoglycerate mutase: pspA_2 (OJF2_69610); 2,3-bisphosphoglycerate-independent phosphoglycerate mutase: OJF2_17950.
9) 2-Phospho-D-glycerate <=> Phosphoenolpyruvate. 2-Phospho-D-glycerate <=> Phosphoenolpyruvate + H2O (R00658, EC 4.2.1.11). Catalysed by enolase 1/2/3: eno_1 (OJF2_38930), eno_2 (OJF2_44600).
10) Phosphoenolpyruvate => Pyruvate. ATP + Pyruvate <=> ADP + Phosphoenolpyruvate (R00200, EC 2.7.1.40). Catalysed by pyruvate kinase: pyk (OJF2_46930).

Citrate cycle, second carbon oxidation, 2-oxoglutarate => oxaloacetate (module M00011, complete in this genome)
1) 2-Oxoglutarate + Enzyme N6-(lipoyl)lysine => [Dihydrolipoyllysine-residue succinyltransferase] S-succinyldihydrolipoyllysine. 2-Oxoglutarate + Thiamin diphosphate <=> 3-Carboxy-1-hydroxypropyl-ThPP + CO2 (R00621, EC 1.2.4.2). Catalysed by 2-oxoglutarate dehydrogenase E1 component: kgd (OJF2_48530). Then: 3-Carboxy-1-hydroxypropyl-ThPP + Enzyme N6-(lipoyl)lysine <=> [Dihydrolipoyllysine-residue succinyltransferase] S-succinyldihydrolipoyllysine + Thiamin diphosphate (R03316, EC 1.2.4.2). Catalysed by 2-oxoglutarate dehydrogenase E1 component: kgd. Alternatively: 2-Oxoglutarate + Enzyme N6-(lipoyl)lysine <=> [Dihydrolipoyllysine-residue succinyltransferase] S-succinyldihydrolipoyllysine + CO2 (R01700, EC 1.2.4.2). Catalysed by 2-oxoglutarate dehydrogenase E1 component: kgd.
2) [Dihydrolipoyllysine-residue succinyltransferase] S-succinyldihydrolipoyllysine => Succinyl-CoA + Enzyme N6-(dihydrolipoyl)lysine. Succinyl-CoA + Enzyme N6-(dihydrolipoyl)lysine <=> CoA + [Dihydrolipoyllysine-residue succinyltransferase] S-succinyldihydrolipoyllysine (R02570, EC 2.3.1.61). Catalysed by 2-oxoglutarate dehydrogenase E2 component (dihydrolipoamide succinyltransferase): sucB (OJF2_48520).
3) Enzyme N6-(dihydrolipoyl)lysine => Enzyme N6-(lipoyl)lysine. Enzyme N6-(dihydrolipoyl)lysine + NAD+ <=> Enzyme N6-(lipoyl)lysine + NADH + H+ (R07618, EC 1.8.1.4). Catalysed by dihydrolipoyl dehydrogenase: lpd3_1 (OJF2_48510), lpd3_2 (OJF2_52330).
* Alternative to steps 1-2: 2-Oxoglutarate <=> Succinyl-CoA. 2 Reduced ferredoxin + Succinyl-CoA + CO2 + 2 H+ <=> 2 Oxidized ferredoxin + 2-Oxoglutarate + CoA (R01197, EC 1.2.7.11, 1.2.7.3). Catalysed by 2-oxoglutarate/2-oxoacid ferredoxin oxidoreductase subunit alpha: korA (OJF2_43780); 2-oxoglutarate/2-oxoacid ferredoxin oxidoreductase subunit beta: korB (OJF2_43770).
4) Succinyl-CoA <=> Succinate. ATP + Succinate + CoA <=> ADP + Orthophosphate + Succinyl-CoA (R00405, EC 6.2.1.5). Catalysed by succinyl-CoA synthetase alpha subunit: sucD_3 (OJF2_58480); succinyl-CoA synthetase beta subunit: sucC (OJF2_58490).
5) Succinate <=> Fumarate. Quinone + Succinate <=> Hydroquinone + Fumarate (R02164, EC 1.3.5.1). Catalysed by succinate dehydrogenase flavoprotein subunit: frdA (OJF2_03130); succinate dehydrogenase iron-sulfur subunit: frdB (OJF2_03140).
6) Fumarate <=> (S)-Malate. (S)-Malate <=> Fumarate + H2O (R01082, EC 4.2.1.2). Catalysed by fumarate hydratase, class I: fumB (OJF2_28700); fumarate hydratase, class II: fumC (OJF2_25280).
7) (S)-Malate <=> Oxaloacetate. (S)-Malate + NAD+ <=> Oxaloacetate + NADH + H+ (R00342, EC 1.1.1.37). Catalysed by malate dehydrogenase: mdh (OJF2_08210).

Citrate cycle, first carbon oxidation, oxaloacetate => 2-oxoglutarate (module M00010, complete in this genome)
1) Oxaloacetate + Acetyl-CoA <=> Citrate. Citrate + CoA <=> Acetyl-CoA + H2O + Oxaloacetate (R00351, EC 2.3.3.1, 2.3.3.5). Catalysed by citrate synthase: gltA2_1 (OJF2_11040), gltA2_2 (OJF2_11580), gltA2_3 (OJF2_29160); 2-methylcitrate synthase: citZ (OJF2_28790).
2) Citrate => Isocitrate. Citrate <=> cis-Aconitate + H2O (R01325, EC 4.2.1.3). Catalysed by aconitate hydratase: acnA (OJF2_49930). Then: Isocitrate <=> cis-Aconitate + H2O (R01900, EC 4.2.1.3). Catalysed by aconitate hydratase: acnA. Alternatively: Citrate <=> Isocitrate (R01324, EC 4.2.1.3). Catalysed by aconitate hydratase: acnA.
3) Isocitrate => 2-Oxoglutarate. Isocitrate + NADP+ <=> Oxalosuccinate + NADPH + H+ (R01899, EC 1.1.1.42). Catalysed by isocitrate dehydrogenase: icd (OJF2_52550). Then: Oxalosuccinate <=> 2-Oxoglutarate + CO2 (R00268, EC 1.1.1.42). Catalysed by isocitrate dehydrogenase: icd. Alternatively: Isocitrate + NADP+ <=> 2-Oxoglutarate + CO2 + NADPH + H+ (R00267, EC 1.1.1.42). Catalysed by isocitrate dehydrogenase: icd. Alternatively: Isocitrate + NAD+ <=> 2-Oxoglutarate + CO2 + NADH + H+ (R00709, EC 1.1.1.41). Catalysed by isocitrate dehydrogenase (NAD+): hicd (OJF2_41560).

Glyoxylate cycle (module M00012, complete in this genome)
1) Acetyl-CoA + Oxaloacetate <=> Citrate. Reaction R00351 (gltA2_1, gltA2_2, gltA2_3, citZ), as in step 1 of module M00010.
2) Citrate => cis-Aconitate. Reaction R01325 (acnA), as in step 2 of module M00010.
3) cis-Aconitate => Isocitrate. Reaction R01900 (acnA), as in step 2 of module M00010.
4) Isocitrate => Glyoxylate. Isocitrate <=> Succinate + Glyoxylate (R00479, EC 4.1.3.1). Catalysed by isocitrate/methylisocitrate lyase: aceA (OJF2_52770).
5) Acetyl-CoA + Glyoxylate <=> (S)-Malate. (S)-Malate + CoA <=> Acetyl-CoA + H2O + Glyoxylate (R00472, EC 2.3.3.9). Catalysed by malate synthase: aceB (OJF2_52780).
6) (S)-Malate <=> Oxaloacetate. Reaction R00342 (mdh), as in step 7 of module M00011.

Glycine cleavage system (module M00621, complete in this genome)
1) Glycine + Lipoylprotein <=> [Protein]-S8-aminomethyldihydrolipoyllysine + CO2 (R03425, EC 1.4.4.2). Catalysed by glycine cleavage system P protein (glycine dehydrogenase) subunit 1: gcvPA (OJF2_11390); glycine cleavage system P protein (glycine dehydrogenase) subunit 2: gcvPB (OJF2_11400).
2) [Protein]-S8-aminomethyldihydrolipoyllysine + Tetrahydrofolate <=> Dihydrolipoylprotein + 5,10-Methylenetetrahydrofolate + Ammonia (R04125, EC 2.1.2.10). Catalysed by glycine cleavage system T protein (aminomethyltransferase): gcvT_1 (OJF2_11370).
3) Dihydrolipoylprotein => Lipoylprotein. Dihydrolipoylprotein + NAD+ <=> Lipoylprotein + NADH + H+ (R03815, EC 1.8.1.4). Catalysed by dihydrolipoyl dehydrogenase: lpd3_1, lpd3_2.
4) From the substrate of step 2: Glycine + Tetrahydrofolate => Ammonia + 5,10-Methylenetetrahydrofolate. Glycine + Tetrahydrofolate + NAD+ <=> 5,10-Methylenetetrahydrofolate + Ammonia + CO2 + NADH + H+ (R01221, EC 1.4.1.27). Catalysed by glycine cleavage system P protein (glycine dehydrogenase) subunit 1: gcvPA; glycine cleavage system P protein (glycine dehydrogenase) subunit 2: gcvPB; dihydrolipoyl dehydrogenase: lpd3_1, lpd3_2; glycine cleavage system T protein (aminomethyltransferase): gcvT_1; glycine cleavage system H protein: gcvH (OJF2_11380).

Propanoyl-CoA metabolism, propanoyl-CoA => succinyl-CoA (module M00741, complete in this genome)
1) Propanoyl-CoA => (S)-Methylmalonyl-CoA. ATP + Propanoyl-CoA + HCO3- <=> ADP + Orthophosphate + (S)-Methylmalonyl-CoA (R01859, EC 6.4.1.3). Catalysed by propionyl-CoA carboxylase alpha subunit: accA1 (OJF2_37080); propionyl-CoA carboxylase beta subunit: accD5 (OJF2_37090).
2) (S)-Methylmalonyl-CoA => (R)-Methylmalonyl-CoA. (R)-Methylmalonyl-CoA <=> (S)-Methylmalonyl-CoA (R02765, EC 5.1.99.1). Catalysed by methylmalonyl-CoA/ethylmalonyl-CoA epimerase: OJF2_03110.
3) (R)-Methylmalonyl-CoA <=> Succinyl-CoA (R00833, EC 5.4.99.2). Catalysed by methylmalonyl-CoA mutase: scpA (OJF2_02980).

Pyruvate oxidation, pyruvate => acetyl-CoA (module M00307, complete in this genome)
1) Pyruvate + Thiamin diphosphate => 2-(alpha-Hydroxyethyl)thiamine diphosphate. Pyruvate + Thiamin diphosphate <=> 2-(alpha-Hydroxyethyl)thiamine diphosphate + CO2 (R00014, EC 1.2.4.1). Catalysed by pyruvate dehydrogenase E1 component subunit alpha: acoA_2 (OJF2_52300); pyruvate dehydrogenase E1 component subunit beta: bfmBAB_2 (OJF2_52310); pyruvate dehydrogenase E1 component: aceE (OJF2_03000).
2) 2-(alpha-Hydroxyethyl)thiamine diphosphate + Enzyme N6-(lipoyl)lysine <=> [Dihydrolipoyllysine-residue acetyltransferase] S-acetyldihydrolipoyllysine + Thiamin diphosphate (R03270, EC 1.2.4.1). Catalysed by pyruvate dehydrogenase E1 component subunit alpha: acoA_2; pyruvate dehydrogenase E1 component subunit beta: bfmBAB_2; pyruvate dehydrogenase E1 component: aceE.
3) [Dihydrolipoyllysine-residue acetyltransferase] S-acetyldihydrolipoyllysine => Acetyl-CoA + Enzyme N6-(dihydrolipoyl)lysine. Acetyl-CoA + Enzyme N6-(dihydrolipoyl)lysine <=> CoA + [Dihydrolipoyllysine-residue acetyltransferase] S-acetyldihydrolipoyllysine (R02569, EC 2.3.1.12). Catalysed by pyruvate dehydrogenase E2 component (dihydrolipoyllysine-residue acetyltransferase): pdhC_1 (OJF2_02990), pdhC_2 (OJF2_19410), pdhC_3 (OJF2_52320).
* Alternative to steps 1-3: Pyruvate => Acetyl-CoA. Pyruvate + CoA + NAD+ <=> Acetyl-CoA + CO2 + NADH + H+ (R00209, EC 1.2.1.104). Catalysed by pyruvate dehydrogenase E1 component subunit alpha: acoA_2; pyruvate dehydrogenase E1 component subunit beta: bfmBAB_2; pyruvate dehydrogenase E1 component: aceE; dihydrolipoyl dehydrogenase: lpd3_1, lpd3_2; pyruvate dehydrogenase E2 component (dihydrolipoyllysine-residue acetyltransferase): pdhC_1, pdhC_2, pdhC_3. Alternatively: 2 Reduced ferredoxin + Acetyl-CoA + CO2 + 2 H+ <=> 2 Oxidized ferredoxin + Pyruvate + CoA (R01196, EC 1.2.7.1, 1.2.7.11). Catalysed by 2-oxoglutarate/2-oxoacid ferredoxin oxidoreductase subunit alpha: korA; 2-oxoglutarate/2-oxoacid ferredoxin oxidoreductase subunit beta: korB; pyruvate-ferredoxin/flavodoxin oxidoreductase: nifJ (OJF2_24270). Alternatively: Pyruvate + CoA + Oxidized flavodoxin <=> Acetyl-CoA + CO2 + Reduced flavodoxin (R10866, EC 1.2.8.1). Catalysed by pyruvate-ferredoxin/flavodoxin oxidoreductase: nifJ.
4) Enzyme N6-(dihydrolipoyl)lysine => Enzyme N6-(lipoyl)lysine. Reaction R07618 (lpd3_1, lpd3_2), as in step 3 of module M00011.

Cysteine biosynthesis, serine => cysteine (module M00021, complete in this genome)
1) L-Serine => O-Acetyl-L-serine. L-Serine + Acetyl-CoA <=> O-Acetyl-L-serine + CoA (R00586, EC 2.3.1.30). Catalysed by serine O-acetyltransferase: cysE (OJF2_57140).
2) O-Acetyl-L-serine + Hydrogen sulfide => L-Cysteine. O-Acetyl-L-serine + Hydrogen sulfide <=> L-Cysteine + Acetate (R00897, EC 2.5.1.47). Catalysed by cysteine synthase: cysK1 (OJF2_65370), cysK_2 (OJF2_66220).

Phosphate acetyltransferase-acetate kinase pathway, acetyl-CoA => acetate (module M00579, complete in this genome)
1) Acetyl-CoA <=> Acetyl phosphate. Acetyl-CoA + Orthophosphate <=> CoA + Acetyl phosphate (R00230, EC 2.3.1.8). Catalysed by putative phosphotransacetylase: pduL (OJF2_52090).
2) Acetyl phosphate <=> Acetate. ATP + Acetate <=> ADP + Acetyl phosphate (R00315, EC 2.7.2.1). Catalysed by acetate kinase: ackA (OJF2_52050).

Reductive pentose phosphate cycle (Calvin cycle) (module M00165, partly present)
1) CO2 + D-Ribulose 1,5-bisphosphate => 3-Phospho-D-glycerate. Reaction R00024. No gene is listed for this step.
2) 3-Phospho-D-glycerate <=> 3-Phospho-D-glyceroyl phosphate. Reaction R01512 (pgk_tpi), as in step 7 of module M00001.
3) 3-Phospho-D-glyceroyl phosphate <=> D-Glyceraldehyde 3-phosphate. Reaction R01061 (gapA), as in step 6 of module M00001.
4) D-Glyceraldehyde 3-phosphate <=> Glycerone phosphate. Reaction R01015 (OJF2_69670), as in step 5 of module M00001.
5) D-Glyceraldehyde 3-phosphate + Glycerone phosphate <=> D-Fructose 1,6-bisphosphate. Reaction R01068 (fba, fbaB), as in step 4 of module M00001.
6) D-Fructose 1,6-bisphosphate => D-Fructose 6-phosphate. D-Fructose 1,6-bisphosphate + H2O <=> D-Fructose 6-phosphate + Orthophosphate (R00762, EC 3.1.3.11). Catalysed by fructose-1,6-bisphosphatase II: glpX (OJF2_03050).
7) D-Fructose 6-phosphate + D-Glyceraldehyde 3-phosphate <=> D-Erythrose 4-phosphate + D-Xylulose 5-phosphate. Reaction R01067 (tkt_1, tkt_2), as in step 8 of module M00004.
8) D-Erythrose 4-phosphate + Glycerone phosphate => Sedoheptulose 1,7-bisphosphate. Sedoheptulose 1,7-bisphosphate <=> Glycerone phosphate + D-Erythrose 4-phosphate (R01829, EC 4.1.2.13). Catalysed by fructose-bisphosphate aldolase, class II: fba; fructose-bisphosphate aldolase, class I: fbaB.
9) From the product of step 7: D-Erythrose 4-phosphate + D-Fructose 6-phosphate <=> Sedoheptulose 7-phosphate + D-Glyceraldehyde 3-phosphate. Reaction R08575 (tal_1, tal_2), as in step 7 of module M00004.
10) From the product of step 8: Sedoheptulose 1,7-bisphosphate => Sedoheptulose 7-phosphate. Reaction R01845. No gene is listed for this step.
11) Sedoheptulose 7-phosphate + D-Glyceraldehyde 3-phosphate <=> D-Ribose 5-phosphate + D-Xylulose 5-phosphate. Reaction R01641 (tkt_1, tkt_2), as in step 6 of module M00004.
12) D-Ribose 5-phosphate <=> D-Ribulose 5-phosphate. Reaction R01056 (rpiA), as in step 5 of module M00004.
13) From the product of step 11: D-Xylulose 5-phosphate <=> D-Ribulose 5-phosphate. Reaction R01529 (rpe), as in step 4 of module M00004.
14) D-Ribulose 5-phosphate => D-Ribulose 1,5-bisphosphate. Reaction R01523. No gene is listed for this step.

Reductive citrate cycle (Arnon-Buchanan cycle) (module M00173, partly present)
1) Acetyl-CoA <=> Pyruvate. Reaction R01196 (korA, korB, nifJ), as in the alternative to steps 1-3 of module M00307. Alternatively: Reaction R10866 (nifJ), as in the alternative to steps 1-3 of module M00307.
2) Pyruvate => Phosphoenolpyruvate. ATP + Pyruvate + Orthophosphate <=> AMP + Phosphoenolpyruvate + Diphosphate (R00206, EC 2.7.9.1). Catalysed by pyruvate, orthophosphate dikinase: ppdK (OJF2_16040).
3) Phosphoenolpyruvate => Oxaloacetate. Reaction R00345. No gene is listed for this step.
* Alternative to steps 2-3: Pyruvate => Oxaloacetate. ATP + Pyruvate + HCO3- <=> ADP + Orthophosphate + Oxaloacetate (R00344, EC 6.4.1.1). Catalysed by pyruvate carboxylase: cfiB (OJF2_72110).
4) Oxaloacetate <=> (S)-Malate. Reaction R00342 (mdh), as in step 7 of module M00011.
5) (S)-Malate <=> Fumarate. Reaction R01082 (fumB, fumC), as in step 6 of module M00011.
6) Fumarate <=> Succinate. Reaction R02164 (frdA, frdB), as in step 5 of module M00011.
7) Succinate <=> Succinyl-CoA. Reaction R00405 (sucD_3, sucC), as in step 4 of module M00011.
8) Succinyl-CoA <=> 2-Oxoglutarate. Reaction R01197 (korA, korB), as in the alternative to steps 1-2 of module M00011.
9) 2-Oxoglutarate <=> Isocitrate. Reaction R00267 (icd), as in step 3 of module M00010.
10) Isocitrate => cis-Aconitate. Reaction R01900 (acnA), as in step 2 of module M00010.
11) cis-Aconitate => Citrate. Reaction R01325 (acnA), as in step 2 of module M00010.
12) Citrate => (3S)-Citryl-CoA. Reaction R01322. No gene is listed for this step.
13) (3S)-Citryl-CoA => Oxaloacetate + Acetyl-CoA. Reaction R00354. No gene is listed for this step.

Further reactions
* Acetyl-CoA => Malonyl-CoA. ATP + Acetyl-CoA + HCO3- <=> ADP + Orthophosphate + Malonyl-CoA (R00742, EC 6.4.1.2). Catalysed by acetyl-CoA carboxylase, biotin carboxylase subunit: accC (OJF2_69030); acetyl-CoA carboxylase carboxyl transferase subunit alpha: accA (OJF2_29600); acetyl-CoA carboxylase carboxyl transferase subunit beta: accD (OJF2_67710); acetyl-CoA carboxylase biotin carboxyl carrier protein: accB (OJF2_69020).
* Acetoacetyl-CoA <=> Acetyl-CoA. 2 Acetyl-CoA <=> CoA + Acetoacetyl-CoA (R00238, EC 2.3.1.9). Catalysed by acetyl-CoA C-acetyltransferase: thlA (OJF2_37010).
* (R)-3-Hydroxybutanoyl-CoA <=> Crotonoyl-CoA. (R)-3-Hydroxybutanoyl-CoA <=> Crotonoyl-CoA + H2O (R03027, EC 4.2.1.55). Catalysed by 3-hydroxybutyryl-CoA dehydratase: paaZ (OJF2_54360).
* (2S)-Ethylmalonyl-CoA <=> (2R)-Ethylmalonyl-CoA (R09979, EC 5.1.99.1). Catalysed by methylmalonyl-CoA/ethylmalonyl-CoA epimerase: OJF2_03110.
* Hydrogen peroxide => Oxygen. 2 Hydrogen peroxide <=> Oxygen + 2 H2O (R00009, EC 1.11.1.6). Catalysed by catalase: OJF2_43790, katE (OJF2_50040).
* Glycine => L-Serine. 5,10-Methylenetetrahydrofolate + Glycine + H2O <=> Tetrahydrofolate + L-Serine (R00945, EC 2.1.2.1). Catalysed by glycine hydroxymethyltransferase: glyA (OJF2_29430).
* Hydroxypyruvate => D-Glycerate. D-Glycerate + NAD+ <=> Hydroxypyruvate + NADH + H+ (R01388, EC 1.1.1.29). Catalysed by glycerate dehydrogenase: hprA (OJF2_67920).
* (S)-Malate <=> Pyruvate. (S)-Malate + NAD+ <=> Pyruvate + CO2 + NADH + H+ (R00214, EC 1.1.1.38). Catalysed by malate dehydrogenase (oxaloacetate-decarboxylating): maeA_1 (OJF2_44400), maeA_2 (OJF2_55070).
* CO2 <=> Formylmethanofuran. Formylmethanofuran + 2 Oxidized ferredoxin + H2O <=> Methanofuran + 2 Reduced ferredoxin + CO2 + 2 H+ (R03015, EC 1.2.7.12). Catalysed by formylmethanofuran dehydrogenase subunit A: fhcA (OJF2_59250); formylmethanofuran dehydrogenase subunit B: fhcB (OJF2_59240); formylmethanofuran dehydrogenase subunit C: fhcC (OJF2_59270).
* Formylmethanofuran => 5-Formyl-5,6,7,8-tetrahydromethanopterin. Formylmethanofuran + 5,6,7,8-Tetrahydromethanopterin <=> Methanofuran + 5-Formyl-5,6,7,8-tetrahydromethanopterin (R03390, EC 2.3.1.101). Catalysed by formylmethanofuran--tetrahydromethanopterin N-formyltransferase: fhcD (OJF2_59260).
* 5-Formyl-5,6,7,8-tetrahydromethanopterin <=> 5,10-Methenyltetrahydromethanopterin. 5,10-Methenyltetrahydromethanopterin + H2O <=> 5-Formyl-5,6,7,8-tetrahydromethanopterin + H+ (R03464, EC 3.5.4.27). Catalysed by methenyltetrahydromethanopterin cyclohydrolase: mch (OJF2_59280).
* Acetate => Acetyl-CoA. ATP + Acetate + CoA <=> AMP + Diphosphate + Acetyl-CoA (R00235, EC 6.2.1.1). Catalysed by acetyl-CoA synthetase: acsA_2 (OJF2_59010).
* Formate + Tetrahydrofolate => 10-Formyltetrahydrofolate. Tetrahydrofolate + Formate + ATP <=> ADP + Orthophosphate + 10-Formyltetrahydrofolate (R00943, EC 6.3.4.3). Catalysed by formate--tetrahydrofolate ligase: fhs (OJF2_54300).
* 10-Formyltetrahydrofolate => 5,10-Methenyltetrahydrofolate. 5,10-Methenyltetrahydrofolate + H2O <=> 10-Formyltetrahydrofolate + H+ (R01655, EC 3.5.4.9). Catalysed by methylenetetrahydrofolate dehydrogenase (NADP+) / methenyltetrahydrofolate cyclohydrolase: folD (OJF2_49680).
* 5,10-Methenyltetrahydrofolate => 5,10-Methylenetetrahydrofolate. 5,10-Methylenetetrahydrofolate + NADP+ <=> 5,10-Methenyltetrahydrofolate + NADPH (R01220, EC 1.5.1.5). Catalysed by methylenetetrahydrofolate dehydrogenase (NADP+) / methenyltetrahydrofolate cyclohydrolase: folD.
* 5,10-Methylenetetrahydrofolate => 5-Methyltetrahydrofolate. 5-Methyltetrahydrofolate + NAD+ <=> 5,10-Methylenetetrahydrofolate + NADH + H+ (R07168, EC 1.5.1.54). Catalysed by methylenetetrahydrofolate reductase (NADH): metF (OJF2_66170).
* 3-Oxopropanoate => Acetyl-CoA. 3-Oxopropanoate + CoA + NAD+ <=> Acetyl-CoA + CO2 + NADH + H+ (R00705, EC 1.2.1.18, 1.2.1.27). Catalysed by malonate-semialdehyde dehydrogenase (acetylating) / methylmalonate-semialdehyde dehydrogenase: iolA_1 (OJF2_03360), iolA_2 (OJF2_43070).
* 3-Oxopropanoate => Acetyl-CoA. 3-Oxopropanoate + CoA + NADP+ <=> Acetyl-CoA + CO2 + NADPH + H+ (R00706, EC 1.2.1.18). Catalysed by malonate-semialdehyde dehydrogenase (acetylating) / methylmalonate-semialdehyde dehydrogenase: iolA_1, iolA_2.
* 2-Dehydro-3-deoxy-6-phospho-D-gluconate <=> D-Glyceraldehyde 3-phosphate + Pyruvate (R05605, EC 4.1.2.14). Catalysed by 2-dehydro-3-deoxyphosphogluconate aldolase / (4S)-4-hydroxy-2-oxoglutarate aldolase: kdgA (OJF2_08190).
* 3-Phospho-D-glycerate => 3-Phosphonooxypyruvate. 3-Phospho-D-glycerate + NAD+ <=> 3-Phosphonooxypyruvate + NADH + H+ (R01513, EC 1.1.1.95). Catalysed by D-3-phosphoglycerate dehydrogenase / 2-oxoglutarate reductase: serA_2 (OJF2_49740), serA_4 (OJF2_56600).
* D-Ribose 5-phosphate <=> 5-Phospho-alpha-D-ribose 1-diphosphate. ATP + D-Ribose 5-phosphate <=> AMP + 5-Phospho-alpha-D-ribose 1-diphosphate (R01049, EC 2.7.6.1). Catalysed by ribose-phosphate pyrophosphokinase: prs (OJF2_58330).
* 2-Oxoglutarate <=> L-Glutamate. L-Glutamate + NADP+ + H2O <=> 2-Oxoglutarate + Ammonia + NADPH + H+ (R00248, EC 1.4.1.3). Catalysed by glutamate dehydrogenase (NAD(P)+): gdhA (OJF2_61520).
* (Z)-But-2-ene-1,2,3-tricarboxylate <=> (2S,3R)-3-Hydroxybutane-1,2,3-tricarboxylate. (2S,3R)-3-Hydroxybutane-1,2,3-tricarboxylate <=> (Z)-But-2-ene-1,2,3-tricarboxylate + H2O (R04425, EC 4.2.1.99). Catalysed by aconitate hydratase A / 2-methylisocitrate dehydratase: acnA.
* Succinate semialdehyde <=> 4-Hydroxybutanoic acid. 4-Hydroxybutanoic acid + NAD+ <=> Succinate semialdehyde + NADH + H+ (R01644, EC 1.1.1.61). Catalysed by 4-hydroxybutyrate dehydrogenase: dhaT_1 (OJF2_08320).
* 2-Oxoglutarate => Succinyl-CoA. 2-Oxoglutarate + CoA + NAD+ <=> Succinyl-CoA + CO2 + NADH + H+ (R08549, EC 1.2.1.105). Catalysed by 2-oxoglutarate dehydrogenase E1 component: kgd; dihydrolipoyl dehydrogenase: lpd3_1, lpd3_2; 2-oxoglutarate dehydrogenase E2 component (dihydrolipoamide succinyltransferase): sucB.
* alpha-D-Glucose 6-phosphate <=> beta-D-Fructose 6-phosphate (R02740, EC 5.3.1.9). Catalysed by glucose-6-phosphate isomerase: pgi.
* L-Serine => Ammonia + Pyruvate. L-Serine <=> Pyruvate + Ammonia (R00220, EC 4.3.1.17, 4.3.1.19). Catalysed by L-serine dehydratase: sdaA (OJF2_39050); threonine dehydratase: tdcB (OJF2_20950), ilvA (OJF2_35170).
* Formylmethanofuran => Formate. Formylmethanofuran + H2O <=> Formate + Methanofuran (R08060, EC 1.2.7.12). Catalysed by formylmethanofuran dehydrogenase subunit A: fhcA; formylmethanofuran dehydrogenase subunit B: fhcB; formylmethanofuran dehydrogenase subunit C: fhcC.
* Formate => CO2. Formate + NAD+ <=> H+ + CO2 + NADH (R00519, EC 1.17.1.9). Catalysed by formate dehydrogenase major subunit: fdhA_1 (OJF2_02020), fdnG (OJF2_02030); formate dehydrogenase iron-sulfur subunit: fdnH (OJF2_02040).
* D-Gluconic acid => 6-Phospho-D-gluconate. ATP + D-Gluconic acid <=> ADP + 6-Phospho-D-gluconate (R01737, EC 2.7.1.12). Catalysed by gluconokinase: gntK (OJF2_04280).
* Formaldehyde => 5,10-Methylenetetrahydromethanopterin. 5,6,7,8-Tetrahydromethanopterin + Formaldehyde <=> 5,10-Methylenetetrahydromethanopterin + H2O (R08058, EC 4.2.1.147). Catalysed by 5,6,7,8-tetrahydromethanopterin hydro-lyase: fae_1 (OJF2_60590), fae_2 (OJF2_74120).
* D-Glucono-1,5-lactone => D-Gluconic acid. D-Glucono-1,5-lactone + H2O <=> D-Gluconic acid (R01519, EC 3.1.1.17). Catalysed by gluconolactonase: gnl_1 (OJF2_11740), gnl_2 (OJF2_30920), gnl_3 (OJF2_60650).

Other genes on the map
* tdh_1 (OJF2_44800): L-threonine 3-dehydrogenase [K22969; EC 1.1.1.47]

Modules complete in this genome
* Cysteine biosynthesis, serine => cysteine (M00021)
* Citrate cycle, first carbon oxidation, oxaloacetate => 2-oxoglutarate (M00010)
* Citrate cycle, second carbon oxidation, 2-oxoglutarate => oxaloacetate (M00011)
* Glyoxylate cycle (M00012)
* Glycolysis, core module involving three-carbon compounds (M00002)
* Pentose phosphate pathway (Pentose phosphate cycle) (M00004)
* PRPP biosynthesis, ribose-5P => PRPP (M00005)
* Pentose phosphate pathway, oxidative phase, glucose-6P => ribulose-5P (M00006)
* Glycolysis (Embden-Meyerhof pathway), glucose => pyruvate (M00001)
* Pentose phosphate pathway, non-oxidative phase, fructose-6P => ribose-5P (M00007)
* Propanoyl-CoA metabolism, propanoyl-CoA => succinyl-CoA (M00741)
* Glycine cleavage system (M00621)
* Phosphate acetyltransferase-acetate kinase pathway, acetyl-CoA => acetate (M00579)
* Pyruvate oxidation, pyruvate => acetyl-CoA (M00307)
